3-methylbutanol biosynthesis (engineered) in an organism or community that the file does not name
Subsystem of bin.2 (chinnyy/Gapseq_sponge_MAGs), a genome-scale metabolic model of an organism or community that the file does not name. It holds 4 reactions and 2 genes.
The model file names no subsystems; reactions are grouped by the subsystem or pathway that their identifiers have in BiGG, VMH, KEGG or MetaCyc, so a group may be only a fragment of its pathway.

1. (2R,3S)-3-methylmalate:NAD+ oxidoreductase (rxn00735_c0), EC 1.1.1.85
   NAD + D-erythro-3-Methylmalate -> CO2 + NADH + 2-Oxobutyrate  (cytosol)
   Genes: contig_16_1016914_1017780
   KEGG R00994; MetaNetX MNXR106779

2. Glycerol:NAD+ oxidoreductase (rxn00763_c0), EC 1.1.1.21, 1.1.1.139
   NAD + Glycerol <-> H+ + NADH + D-Glyceraldehyde  (cytosol)
   Genes: contig_16_1690767_1690066
   KEGG R01036; MetaNetX MNXR95709

3. 3-Isopropylmalate:NAD+ oxidoreductase (rxn03062_c0), EC 1.1.1.85
   NAD + 3-Isopropylmalate <-> H+ + NADH + 2-isopropyl-3-oxosuccinate  (cytosol)
   Genes: contig_16_1016914_1017780
   KEGG R04426; MetaNetX MNXR100878

4. 3-isopropylmalate dehydrogenase (rxn11245_c0), EC 1.1.1.85
   NAD + 3-Isopropylmalate -> CO2 + NADH + 4MOP  (cytosol)
   Genes: contig_16_1016914_1017780
   KEGG R10052; MetaNetX MNXR113436

Genes: contig_16_1016914_1017780, contig_16_1690767_1690066